Pathway: Biosynthesis of various alkaloids - Delftia sp. HK171
KEGG pathway dhk00996
Organism: Delftia sp. HK171 (Prokaryotes > Bacteria > Betaproteobacteria > Delftia)
The steps and any description are KEGG's general ones. This genome's genes are matched to them by orthology.
Class: Metabolism > Biosynthesis of other secondary metabolites

## Reactions
  Feruloyl-CoA => 4-Hydroxy-3-methoxyphenyl-beta-hydroxypropanoyl-CoA. Feruloyl-CoA + H2O <=> 4-Hydroxy-3-methoxyphenyl-beta-hydroxypropanoyl-CoA (R05772, EC 4.1.2.61). Catalysed by feruloyl-CoA hydratase/lyase: BO996_12715.
  4-Hydroxy-3-methoxyphenyl-beta-hydroxypropanoyl-CoA <=> 4-Hydroxy-3-methoxy-benzaldehyde + Acetyl-CoA (R05773, EC 4.1.2.61). Catalysed by feruloyl-CoA hydratase/lyase: BO996_12715.
